Nucleotide excision repair - Helicobacter pylori Lithuania75
KEGG pathway hph03420
Organism: Helicobacter pylori Lithuania75 (Prokaryotes > Bacteria > Campylobacterota > Helicobacter)
Projected from a reference pathway through KEGG orthologs, so not all of it need apply to this organism.
Class: Genetic Information Processing > Replication and repair

Genes
* HPLT_07995: transcription-repair coupling factor (trcF) [K03723; EC 5.6.2.4]
* uvrA (HPLT_03525): excinuclease ABC subunit A [K03701]
* HPLT_05525: excinuclease ABC subunit B [K03702]
* uvrC (HPLT_04155): excinuclease ABC subunit C [K03703]
* HPLT_07355: DNA helicase II (uvrD) [K03657; EC 5.6.2.4]
* HPLT_04630: Rep helicase [K03657; EC 5.6.2.4]
* ligA (HPLT_03055): NAD-dependent DNA ligase LigA [K01972; EC 6.5.1.2]
